One subsystem of Path2Models BMID000000141646, a genome-scale metabolic model of Petrotoga mobilis (strain DSM 10674 / SJ95): 87 reactions and 95 genes.
The model assigns no subsystems; reactions are grouped by the KEGG pathway of their KEGG reaction, so a group may be only a fragment of its pathway. Arrows are two-way because the pipeline did not curate directions.

1. ATP:pyruvate 2-O-phosphotransferase, EC 2.7.1.40
   pyruvate + ATP <=> H(+) + ADP + phosphoenolpyruvate  (intracellular)
   Genes: Pmob_1917 or Pmob_0907 or MetaCyc_GH51_1973_MONOMER

2. GTP:pyruvate 2-O-phosphotransferase, EC 2.7.1.40
   H(+) + pyruvate + GTP <=> H(+) + GDP(2-) + phosphoenolpyruvate  (intracellular)
   Genes: Pmob_1917 or Pmob_0907

3. 2'-Deoxyguanosine 5'-diphosphate:oxidized-thioredoxin 2'-oxidoreductase, EC 1.17.4.1
   thioredoxin + GDP(2-) <=> thioredoxin disulfide + H2O + dGDP  (intracellular)
   Genes: Pmob_1872

4. ATP:dGMP phosphotransferase, EC 2.7.4.12, 2.7.4.8
   dGDP + ADP <=> ATP + dGMP(2-)  (intracellular)
   Genes: Pmob_0100

5. 2'-Deoxyguanosine 5'-monophosphate phosphohydrolase, EC 3.1.3.2, 3.1.3.31, 3.1.3.5, 3.1.3.6, 3.6.1.11
   H2O + dGMP(2-) <=> 2'-deoxyguanosine + phosphate  (intracellular)
   Genes: Pmob_0048 or Pmob_0601

6. Deoxyguanosine:orthophosphate ribosyltransferase, EC 2.4.2.1, 2.4.2.4
   guanine + 2-deoxy-alpha-D-ribose 1-phosphate(2-) <=> 2'-deoxyguanosine + phosphate  (intracellular)
   Genes: Pmob_0573 or Pmob_1371 or MetaCyc_GH51_309_MONOMER

7. ATP:deoxyguanosine 5'-phosphotransferase, EC 2.7.1.113, 2.7.1.74
   H(+) + dGMP(2-) + ADP <=> ATP + 2'-deoxyguanosine  (intracellular)
   Genes: Pmob_0048 or Pmob_0601

8. 2'-Deoxyguanosine 5'-triphosphate diphosphohydrolase, EC 3.5.4.25, 3.6.1.-, 3.6.1.19, 3.6.1.23, 3.6.1.55, 3.6.1.56
   H2O + dGTP(3-) <=> H(+) + diphosphate(3-) + dGMP(2-)  (intracellular)
   Genes: Pmob_1062 or Pmob_1909

9. 5-phosphoribosylamine:diphosphate phospho-alpha-D-ribosyltransferase (glutamate-amidating), EC 2.4.2.14
   H2O + L-glutamine zwitterion + 5-phosphoribosyl diphosphate <=> diphosphate(3-) + 5-phosphonato-D-ribosylaminium(1-) + L-glutamate  (intracellular)
   Genes: Pmob_1960 or MetaCyc_GH51_2016_MONOMER

10. Xanthosine-5'-phosphate:L-glutamine amido-ligase (AMP-forming), EC 6.3.4.1, 6.3.5.2
   H2O + 5'-xanthylate(2-) + ATP + L-glutamine zwitterion <=> 2 H(+) + diphosphate(3-) + GMP(3-) + AMP + L-glutamate  (intracellular)
   Genes: Pmob_0046 or MetaCyc_GH51_46_MONOMER

11. 5'-Phosphoribosylformylglycinamide:L-glutamine amido-ligase (ADP-forming), EC 6.3.5.3
   H2O + ATP + L-glutamine zwitterion + N(2)-formyl-N(1)-(5-phospho-D-ribosyl)glycinamide(2-) <=> H(+) + 2-(Formamido)-N1-(5-prime-phosphoribosyl)acetamidine + ADP + L-glutamate + phosphate  (intracellular)
   Genes: Pmob_1957 or Pmob_1958 or Pmob_1959 or MetaCyc_GH51_2013_MONOMER or MetaCyc_GH51_2014_MONOMER or MetaCyc_GH51_2015_MONOMER

12. 2-(Formamido)-N1-(5-phosphoribosyl)acetamidine cyclo-ligase (ADP-forming), EC 6.3.3.1
   H(+) + ATP + 2-(Formamido)-N1-(5-prime-phosphoribosyl)acetamidine <=> H(+) + 5-amino-1-(5-phosphonato-D-ribosyl)imidazol-3-ium + ADP + phosphate  (intracellular)
   Genes: Pmob_1779 or MetaCyc_GH51_1826_MONOMER

13. 5-amino-1-(5-phospho-D-ribosyl)imidazole:carbon-dioxide ligase (ADP-forming), EC 6.3.4.18
   2 H(+) + 5-carboxylatoamino-1-(5-O-phosphonato-D-ribosyl)imidazole(3-) + ADP + phosphate <=> ATP + 5-amino-1-(5-phosphonato-D-ribosyl)imidazol-3-ium + bicarbonate  (intracellular)

14. 1-(5-phospho-D-ribosyl)-5-amino-4-imidazolecarboxylate carboxy-lyase, EC 4.1.1.21
   2 H(+) + 5-amino-1-(5-phosphonato-D-ribosyl)imidazole-4-carboxylate <=> CO(2) + 5-amino-1-(5-phosphonato-D-ribosyl)imidazol-3-ium  (intracellular)
   Genes: MetaCyc_GH51_2011_MONOMER

15. ATP:carbamate phosphotransferase, EC 2.7.2.2
   2 H(+) + carbamoyl phosphate(2-) + ADP <=> CO(2) + NH4(+) + ATP  (intracellular)
   Genes: Pmob_0069 or MetaCyc_GH51_69_MONOMER

16. Adenine aminohydrolase, EC 3.5.4.2
   H(+) + adenine + H2O <=> NH4(+) + hypoxanthine  (intracellular)
   Genes: Pmob_1744 or MetaCyc_GH51_1791_MONOMER

17. Deoxyinosine:orthophosphate ribosyltransferase, EC 2.4.2.1, 2.4.2.4
   hypoxanthine + 2-deoxy-alpha-D-ribose 1-phosphate(2-) <=> phosphate + 2'-deoxyinosine  (intracellular)
   Genes: Pmob_0573 or Pmob_1371 or MetaCyc_GH51_309_MONOMER

18. Deoxyadenosine aminohydrolase, EC 3.5.4.17, 3.5.4.4
   H(+) + H2O + 2'-deoxyadenosine <=> NH4(+) + 2'-deoxyinosine  (intracellular)

19. Xanthosine-5'-phosphate:ammonia ligase (AMP-forming), EC 6.3.4.1, 6.3.5.2
   2 H(+) + diphosphate(3-) + GMP(3-) + AMP <=> NH4(+) + 5'-xanthylate(2-) + ATP  (intracellular)
   Genes: Pmob_0046 or MetaCyc_GH51_46_MONOMER

20. Guanine aminohydrolase, EC 3.5.4.3
   H(+) + H2O + guanine <=> NH4(+) + 9H-xanthine  (intracellular)
   Genes: MetaCyc_GH51_1783_MONOMER

21. Adenosine aminohydrolase, EC 3.5.4.4
   H(+) + H2O + adenosine <=> NH4(+) + inosine  (intracellular)

22. Inosine 5'-monophosphate phosphohydrolase, EC 3.1.3.1, 3.1.3.31, 3.1.3.5
   inosine + phosphate <=> IMP(2-) + H2O  (intracellular)
   Genes: Pmob_0048 or Pmob_0601 or MetaCyc_GH51_48_MONOMER

23. IMP:L-aspartate ligase (GDP-forming), EC 6.3.4.4
   H(+) + IMP(2-) + L-aspartate(1-) + GTP <=> 2 H(+) + GDP(2-) + N(6)-(1,2-dicarboxylatoethyl)-AMP(4-) + phosphate  (intracellular)
   Genes: Pmob_1365 or MetaCyc_GH51_1400_MONOMER

24. N6-(1,2-dicarboxyethyl)AMP AMP-lyase (fumarate-forming), EC 4.3.2.2
   AMP + fumarate(2-) <=> N(6)-(1,2-dicarboxylatoethyl)-AMP(4-)  (intracellular)
   Genes: Pmob_0219 or MetaCyc_GH51_221_MONOMER

25. ATP:GMP phosphotransferase, EC 2.7.4.8
   H(+) + GMP(3-) + ATP <=> GDP(2-) + ADP  (intracellular)
   Genes: Pmob_0100 or MetaCyc_GH51_100_MONOMER

26. polyribonucleotide:phosphate guanylyltransferase, EC 2.7.7.8
   A 3'-phosphopolynucleotide + phosphate <=> GDP(2-) + A 3'-phosphopolynucleotide  (intracellular)
   Genes: Pmob_0569

27. polyribonucleotide:phosphate adenylyltransferase, EC 2.7.7.8
   A 3'-phosphopolynucleotide + phosphate <=> A 3'-phosphopolynucleotide + ADP  (intracellular)
   Genes: Pmob_0569

28. ATP:polynucleotide adenylyltransferase, EC 2.7.7.19, 2.7.7.48, 2.7.7.6
   ATP + A 3'-phosphopolynucleotide <=> diphosphate(3-) + A 3'-phosphopolynucleotide  (intracellular)
   Genes: Pmob_0101 or Pmob_0354 or Pmob_0355 or Pmob_0762

29. GTP:RNA guanylyltransferase (DNA-directed), EC 2.7.7.48, 2.7.7.6
   A 3'-phosphopolynucleotide + GTP <=> diphosphate(3-) + A 3'-phosphopolynucleotide  (intracellular)
   Genes: Pmob_0101 or Pmob_0354 or Pmob_0355 or Pmob_0762

30. Deoxyadenosine 5'-triphosphate:DNA deoxynucleotidyltransferase (DNA-directed), EC 2.7.7.7
   diphosphate(3-) + DNA <=> dATP + DNA  (intracellular)
   Genes: Pmob_0077 or Pmob_0149 or Pmob_0737 or Pmob_0868 or Pmob_1171 or Pmob_1414 or Pmob_1483 or Pmob_1808 or Pmob_1943

31. 2'-Deoxyadenosine 5'-triphosphate:oxydized-thioredoxin 2'-oxidoreductase, EC 1.17.4.2
   thioredoxin + ATP <=> thioredoxin disulfide + H2O + dATP  (intracellular)
   Genes: Pmob_0978

32. ATP:dADP phosphotransferase, EC 2.7.4.6
   ATP + dADP <=> dATP + ADP  (intracellular)
   Genes: Pmob_0907 or Pmob_1917 or MetaCyc_GH51_939_MONOMER

33. dATP:pyruvate 2-O-phosphotransferase, EC 2.7.1.40
   pyruvate + dATP <=> H(+) + dADP + phosphoenolpyruvate  (intracellular)
   Genes: Pmob_1917 or Pmob_0907

34. 2'-Deoxyadenosine 5'-diphosphate:oxidized-thioredoxin 2'-oxidoreductase, EC 1.17.4.1
   thioredoxin + ADP <=> thioredoxin disulfide + H2O + dADP  (intracellular)
   Genes: Pmob_1872

35. ATP:dAMP phosphotransferase, EC 2.7.4.11, 2.7.4.3
   dADP + ADP <=> ATP + dAMP  (intracellular)
   Genes: Pmob_0769

36. 2'-Deoxyadenosine 5'-monophosphate phosphohydrolase, EC 3.1.3.5
   H2O + dAMP <=> 2'-deoxyadenosine + phosphate  (intracellular)
   Genes: Pmob_0048 or Pmob_0601

37. Deoxyadenosine:orthophosphate ribosyltransferase, EC 2.4.2.1, 2.4.2.4
   adenine + 2-deoxy-alpha-D-ribose 1-phosphate(2-) <=> 2'-deoxyadenosine + phosphate  (intracellular)
   Genes: Pmob_0573 or Pmob_1371 or MetaCyc_GH51_1406_MONOMER

38. ATP:deoxyadenosine 5'-phosphotransferase, EC 2.7.1.74, 2.7.1.76
   H(+) + dAMP + ADP <=> ATP + 2'-deoxyadenosine  (intracellular)
   Genes: Pmob_0048 or Pmob_0601

39. 2'-Deoxyguanosine 5'-triphosphate:oxydized-thioredoxin 2'-oxidoreductase, EC 1.17.4.2
   thioredoxin + GTP <=> thioredoxin disulfide + H2O + dGTP(3-)  (intracellular)
   Genes: Pmob_0978

40. ATP:dGDP phosphotransferase, EC 2.7.4.6
   H(+) + ATP + dGDP <=> dGTP(3-) + ADP  (intracellular)
   Genes: Pmob_0907 or Pmob_1917 or MetaCyc_GH51_939_MONOMER

41. Deoxyguanosine 5'-triphosphate:DNA deoxynucleotidyltransferase (DNA-directed), EC 2.7.7.7
   diphosphate(3-) + DNA <=> dGTP(3-) + DNA  (intracellular)
   Genes: Pmob_0077 or Pmob_0149 or Pmob_0737 or Pmob_0868 or Pmob_1171 or Pmob_1414 or Pmob_1483 or Pmob_1808 or Pmob_1943

42. dGTP:pyruvate 2-O-phosphotransferase, EC 2.7.1.40
   pyruvate + dGTP(3-) <=> H(+) + dGDP + phosphoenolpyruvate  (intracellular)
   Genes: Pmob_1917 or Pmob_0907

43. AMP:diphosphate phospho-D-ribosyltransferase, EC 2.4.2.7, 2.4.2.8
   adenine + 5-phosphoribosyl diphosphate <=> diphosphate(3-) + AMP  (intracellular)
   Genes: Pmob_1065 or MetaCyc_GH51_1098_MONOMER

44. IMP:diphosphate phospho-D-ribosyltransferase, EC 2.4.2.8
   hypoxanthine + 5-phosphoribosyl diphosphate <=> diphosphate(3-) + IMP(2-)  (intracellular)
   Genes: Pmob_1370 or MetaCyc_GH51_1405_MONOMER

45. IMP:NAD+ oxidoreductase, EC 1.1.1.205
   H(+) + NADH(2-) + 5'-xanthylate(2-) <=> IMP(2-) + H2O + NAD(+)  (intracellular)
   Genes: Pmob_1904 or MetaCyc_GH51_1960_MONOMER

46. Inosine 5'-triphosphate pyrophosphohydrolase, EC 3.6.1.-, 3.6.1.19, 3.6.1.8
   H2O + ITP(3-) <=> H(+) + diphosphate(3-) + IMP(2-)  (intracellular)
   Genes: Pmob_1062 or Pmob_1909

47. IMP 1,2-hydrolase (decyclizing), EC 2.1.2.3, 3.5.4.10
   IMP(2-) + H2O <=> 5-formamido-1-(5-phospho-D-ribosyl)imidazole-4-carboxamide(2-)  (intracellular)
   Genes: Pmob_1660 or Pmob_1777 or MetaCyc_GH51_1824_MONOMER

48. 10-Formyltetrahydrofolate:5'-phosphoribosyl-5-amino-4-imidazolecarboxamide formyltransferase, EC 2.1.2.3
   10-formyltetrahydrofolate(2-) + 5-amino-1-(5-phospho-D-ribosyl)imidazole-4-carboxamide(2-) <=> 5-formamido-1-(5-phospho-D-ribosyl)imidazole-4-carboxamide(2-) + (6S)-5,6,7,8-tetrahydrofolate  (intracellular)
   Genes: Pmob_1660 or Pmob_1777 or Pmob_1756 or Pmob_1778 or MetaCyc_GH51_1705_MONOMER or MetaCyc_GH51_1824_MONOMER

49. 5-formaminoimidazole-4-carboxamide-1-beta-D-ribofuranosyl 5'-monophosphate synthetase, EC 6.3.4.-
   ATP + 5-amino-1-(5-phospho-D-ribosyl)imidazole-4-carboxamide(2-) + formate <=> 5-formamido-1-(5-phospho-D-ribosyl)imidazole-4-carboxamide(2-) + ADP + phosphate  (intracellular)
   Genes: Pmob_1660 or Pmob_1777

50. 10-Formyltetrahydrofolate:5'-phosphoribosylglycinamide formyltransferase, EC 2.1.2.2
   H(+) + N(2)-formyl-N(1)-(5-phospho-D-ribosyl)glycinamide(2-) + (6S)-5,6,7,8-tetrahydrofolate <=> 10-formyltetrahydrofolate(2-) + N(1)-(5-phospho-D-ribosyl)glycinamide(1-)  (intracellular)
   Genes: Pmob_1778 or Pmob_1660 or Pmob_1756 or Pmob_1777 or MetaCyc_GH51_1825_MONOMER

51. 5-Phospho-D-ribosylamine:glycine ligase (ADP-forming), EC 6.3.4.13
   H(+) + N(1)-(5-phospho-D-ribosyl)glycinamide(1-) + ADP + phosphate <=> glycine + ATP + 5-phosphonato-D-ribosylaminium(1-)  (intracellular)
   Genes: Pmob_1775 or MetaCyc_GH51_1822_MONOMER

52. 5-Formiminotetrahydrofolate:glycine N-formiminotransferase, EC 2.1.2.4
   glycine + 5-formimidoyltetrahydrofolate(2-) <=> N-formimidoylglycine zwitterion + (6S)-5,6,7,8-tetrahydrofolate  (intracellular)
   Genes: Pmob_0241

53. 5'-Inosinate phosphoribohydrolase, EC 3.2.2.12
   hypoxanthine + D-ribose 5-phosphate <=> IMP(2-) + H2O  (intracellular)
   Genes: Pmob_1370

54. XMP:pyrophosphate phosphoribosyltransferase, EC 2.4.2.22, 2.4.2.8
   9H-xanthine + 5-phosphoribosyl diphosphate <=> diphosphate(3-) + 5'-xanthylate(2-)  (intracellular)
   Genes: Pmob_1370

55. GMP:diphosphate 5-phospho-alpha-D-ribosyltransferase, EC 2.4.2.22, 2.4.2.7, 2.4.2.8
   guanine + 5-phosphoribosyl diphosphate <=> diphosphate(3-) + GMP(3-)  (intracellular)
   Genes: Pmob_1370 or Pmob_1065 or MetaCyc_GH51_1405_MONOMER

56. Guanosine 5'-monophosphate phosphohydrolase, EC 3.1.3.1, 3.1.3.2, 3.1.3.25, 3.1.3.31, 3.1.3.5, 3.1.3.6, 3.6.1.11
   guanosine + phosphate <=> GMP(3-) + H2O  (intracellular)
   Genes: Pmob_0048 or Pmob_0601 or MetaCyc_GH51_48_MONOMER

57. GTP diphosphohydrolase (diphosphate-forming), EC 3.5.4.25, 3.6.1.19, 3.6.1.55, 3.6.1.8, 3.6.1.9
   H2O + GTP <=> H(+) + diphosphate(3-) + GMP(3-)  (intracellular)
   Genes: Pmob_1062 or Pmob_1909

58. ATP:sulfate adenylyltransferase, EC 2.7.7.4
   H(+) + ATP + sulfate <=> diphosphate(3-) + adenosine 5'-phosphosulfate  (intracellular)
   Genes: Pmob_0713 or MetaCyc_GH51_738_MONOMER

59. ATP:adenylylsulfate 3'-phosphotransferase, EC 2.7.1.25
   H(+) + 3'-phosphoadenosine-5'-phosphosulfate + ADP <=> adenosine 5'-phosphosulfate + ATP  (intracellular)
   Genes: Pmob_0712 or MetaCyc_GH51_737_MONOMER

60. XTP pyrophosphohydrolase, EC 3.6.1.-, 3.6.1.19
   H(+) + diphosphate(3-) + 5'-xanthylate(2-) <=> XTP(3-) + H2O  (intracellular)
   Genes: Pmob_1062 or Pmob_1909

61. 2'-Deoxyinosine-5'-triphosphate pyrophosphohydrolase, EC 3.6.1.-, 3.6.1.19
   dITP + H2O <=> H(+) + diphosphate(3-) + dIMP  (intracellular)
   Genes: Pmob_1062 or Pmob_1909

62. 1-(5'-Phosphoribosyl)-5-amino-4-imidazolecarboxamide:pyrophosphate phosphoribosyltransferase, EC 2.4.2.7
   5-phosphoribosyl diphosphate + 5-amino-4-imidazolecarboxyamide <=> diphosphate(3-) + 5-amino-1-(5-phospho-D-ribosyl)imidazole-4-carboxamide(2-)  (intracellular)
   Genes: Pmob_1065

63. 1-(5'-Phosphoribosyl)-5-amino-4-(N-succinocarboxamide)-imidazole AMP-lyase, EC 4.3.2.2
   (2S)-2-[5-amino-1-(5-O-phosphonato-beta-D-ribosyl)imidazole-4-carboxamido]succinate <=> 5-amino-1-(5-phospho-D-ribosyl)imidazole-4-carboxamide(2-) + fumarate(2-)  (intracellular)
   Genes: Pmob_0219 or MetaCyc_GH51_221_MONOMER

64. guanosine-3',5'-bis(diphosphate) 3'-diphosphohydrolase, EC 3.1.7.2
   H(+) + guanosine 3',5'-bis(diphosphate) + H2O <=> diphosphate(3-) + GDP(2-)  (intracellular)
   Genes: MetaCyc_GH51_1989_MONOMER

65. ATP:GDP phosphotransferase, EC 2.7.4.6, 2.7.4.8
   H(+) + GTP + ADP <=> ATP + GDP(2-)  (intracellular)
   Genes: Pmob_0907 or Pmob_1917

66. GTP phosphohydrolase, EC 3.6.1.15, 3.6.1.3, 3.6.1.5, 3.6.5.-, 3.6.5.1, 3.6.5.2, 3.6.5.3, 3.6.5.4, 3.6.5.5, 3.6.5.6, 3.6.5.n1
   H(+) + H2O + GTP <=> H(+) + GDP(2-) + phosphate  (intracellular)
   Genes: MetaCyc_GH51_1060_MONOMER or MetaCyc_GH51_1963_MONOMER

67. Xanthosine 5'-phosphate phosphohydrolase, EC 3.1.3.5
   H2O + 5'-xanthylate(2-) <=> xanthosine + phosphate  (intracellular)
   Genes: Pmob_0048 or Pmob_0601 or MetaCyc_GH51_48_MONOMER

68. Xanthosine:orthophosphate ribosyltransferase, EC 2.4.2.-, 2.4.2.1
   9H-xanthine + alpha-D-ribose 1-phosphate(2-) <=> xanthosine + phosphate  (intracellular)
   Genes: Pmob_0573 or Pmob_1371 or MetaCyc_GH51_1406_MONOMER

69. hypoxanthine:NAD+ oxidoreductase, EC 1.1.1.204, 1.17.1.4
   H2O + hypoxanthine + NAD(+) <=> H(+) + NADH(2-) + 9H-xanthine  (intracellular)
   Genes: MetaCyc_GH51_1779_MONOMER

70. inosine:phosphate alpha-D-ribosyltransferase, EC 2.4.2.1, 2.4.2.15, 2.4.2.44
   hypoxanthine + alpha-D-ribose 1-phosphate(2-) <=> inosine + phosphate  (intracellular)
   Genes: Pmob_0573 or Pmob_1371

71. ATP:D-ribose-5-phosphate diphosphotransferase, EC 2.7.6.1
   H(+) + AMP + 5-phosphoribosyl diphosphate <=> ATP + D-ribose 5-phosphate  (intracellular)
   Genes: Pmob_1453 or MetaCyc_GH51_1491_MONOMER

72. ADP-ribose ribophosphohydrolase, EC 3.6.1.-, 3.6.1.13, 3.6.1.21, 3.6.1.53
   H2O + ADP-D-ribose <=> 2 H(+) + AMP + D-ribose 5-phosphate  (intracellular)
   Genes: Pmob_1829

73. 1-(5-Phosphoribosyl)-5-amino-4-carboxyimidazole:L-aspartate ligase (ADP-forming), EC 6.3.2.6
   H(+) + (2S)-2-[5-amino-1-(5-O-phosphonato-beta-D-ribosyl)imidazole-4-carboxamido]succinate + ADP + phosphate <=> ATP + L-aspartate(1-) + 5-amino-1-(5-phosphonato-D-ribosyl)imidazole-4-carboxylate  (intracellular)
   Genes: Pmob_1956 or MetaCyc_GH51_2012_MONOMER

74. 5-carboxyamino-1-(5-phospho-D-ribosyl)imidazole carboxymutase, EC 5.4.99.18
   5-amino-1-(5-phosphonato-D-ribosyl)imidazole-4-carboxylate <=> 5-carboxylatoamino-1-(5-O-phosphonato-D-ribosyl)imidazole(3-)  (intracellular)
   Genes: Pmob_1955 or MetaCyc_GH51_2011_MONOMER

75. ATP:ADP phosphatransferase, EC 2.4.2.12, 2.7.4.6, 3.6.4.10
   ATP + ADP <=> ATP + ADP  (intracellular)
   Genes: Pmob_0907 or Pmob_1917

76. ATP:AMP phosphotransferase, EC 2.7.4.3
   AMP + ATP <=> 2 ADP  (intracellular)
   Genes: Pmob_0769 or MetaCyc_GH51_795_MONOMER

77. ATP:IDP phosphotransferase, EC 2.7.4.6
   H(+) + ATP + IDP <=> ITP(3-) + ADP  (intracellular)
   Genes: Pmob_0907

78. guanosine 3'-diphosphate 5'-triphosphate 5'-phosphohydrolase, EC 3.6.1.11, 3.6.1.40
   2 H(+) + guanosine 3',5'-bis(diphosphate) + phosphate <=> H(+) + guanosine 3'-diphosphate 5'-triphosphate + H2O  (intracellular)
   Genes: Pmob_0465

79. ATP:GTP 3'-diphosphotransferase, EC 2.7.6.5
   H(+) + AMP + guanosine 3'-diphosphate 5'-triphosphate <=> ATP + GTP  (intracellular)
   Genes: Pmob_1933 or MetaCyc_GH51_1989_MONOMER

80. ATP:dIDP phosphotransferase, EC 2.7.4.6
   dIDP + ATP <=> dITP + ADP  (intracellular)
   Genes: Pmob_0907

81. ATP phosphohydrolase, EC 3.6.3.6
   H2O + ATP <=> H(+) + ADP + phosphate  (intracellular)
   Genes: Pmob_1742 or MetaCyc_GH51_463_MONOMER or MetaCyc_GH51_844_MONOMER or MetaCyc_GH51_905_MONOMER or MetaCyc_GH51_373_MONOMER or MetaCyc_GH51_1380_MONOMER or MetaCyc_GH51_1485_MONOMER or MetaCyc_GH51_1671_MONOMER

82. ATP:adenosine 5'-phosphotransferase, EC 2.7.1.20, 2.7.1.74
   H(+) + AMP + ADP <=> adenosine + ATP  (intracellular)
   Genes: Pmob_0048 or Pmob_0601

83. Adenosine 5'-monophosphate phosphohydrolase, EC 3.1.3.1, 3.1.3.2, 3.1.3.31, 3.1.3.5, 3.1.3.6, 3.6.1.11, 3.6.1.5, 3.6.1.9
   adenosine + phosphate <=> AMP + H2O  (intracellular)
   Genes: Pmob_0048 or Pmob_0601 or MetaCyc_GH51_48_MONOMER

84. Adenosine:phosphate alpha-D-ribosyltransferase, EC 2.4.2.1, 2.4.2.28
   adenosine + phosphate <=> adenine + alpha-D-ribose 1-phosphate(2-)  (intracellular)
   Genes: Pmob_0573 or Pmob_1371 or MetaCyc_GH51_1406_MONOMER

85. Adenosine ribohydrolase, EC 3.2.2.1, 3.2.2.7, 3.2.2.8
   H2O + adenosine <=> adenine + beta-D-ribose  (intracellular)
   Genes: Pmob_0573 or Pmob_1371

86. guanosine:phosphate alpha-D-ribosyltransferase, EC 2.4.2.1, 2.4.2.15
   guanine + alpha-D-ribose 1-phosphate(2-) <=> guanosine + phosphate  (intracellular)
   Genes: Pmob_0573 or Pmob_1371

87. nucleoside-triphosphate:AMP phosphotransferase, EC 2.7.4.10
   H(+) + ribonucleoside diphosphate + ADP <=> AMP + ribonucleoside triphosphate  (intracellular)
   Genes: MetaCyc_GH51_795_MONOMER

Subsystem: Purine metabolism